Citric Acid Cycle in an organism or community that the file does not name
Subsystem of SRR9275430.asm1 (Gibbons-Lab/2021_microbiome_course_data), a genome-scale metabolic model of an organism or community that the file does not name. It holds 13 reactions and 17 genes.
The model file names no subsystems; reactions are grouped by the subsystem or pathway that their identifiers have in BiGG, VMH, KEGG or MetaCyc, so a group may be only a fragment of its pathway.

1. FRD, EC 1.3.5.1
   FADH2 + Fumarate -> FAD + Succinate  (cytosol)
   Genes: k141_49_28 or (k141_49_27 and k141_49_28)
   Rhea 30343, 30344; KEGG R00408; MetaNetX MNXR99636

2. Succinyl-CoA synthetase (ADP-forming), EC 6.2.1.5
   ATP + CoA + Succinate <-> ADP + Phosphate + Succinyl-CoA  (cytosol)
   Genes: k141_6_28 and k141_6_29
   Rhea 17661, 17662; KEGG R00405; MetaNetX MNXR104635

3. Fumarate reductase
   Fumarate + Menaquinol 8 -> Menaquinone 8 + Succinate  (cytosol)
   Genes: k141_49_28 or k141_51_94 or (k141_49_27 and k141_49_28)
   Rhea 29215, 29216; MetaNetX MNXR99637

4. Fumarate reductase, EC 1.3.99.1
   2-Demethylmenaquinol 8 + Fumarate -> 2-Demethylmenaquinone 8 + Succinate  (cytosol)
   Genes: k141_49_28 or k141_51_94 or (k141_49_27 and k141_49_28)
   MetaNetX MNXR99639

5. Fumarase, EC 4.2.1.2
   Fumarate + H2O <-> L-Malate  (cytosol)
   Genes: k141_63_105
   Rhea 12460, 12461; KEGG R01082; MetaNetX MNXR99705

6. Malate dehydrogenase, EC 1.1.1.299, 1.1.1.37
   L-Malate + NAD+ <-> H+ + NADH + Oxaloacetate  (cytosol)
   Genes: k141_38_4 or k141_51_17 or k141_6_50
   Rhea 21432, 21433; KEGG R00342; MetaNetX MNXR101439

7. Citrate synthase, EC 2.3.3.1, 2.3.3.16, 2.3.3.3
   Acetyl-CoA + H2O + Oxaloacetate -> Citrate + CoA + H+  (cytosol)
   Genes: k141_60_61
   Rhea 16845, 16846; KEGG R00351; MetaNetX MNXR96920

8. Aconitate hydratase, EC 4.2.1.3
   Citrate <-> Isocitrate  (cytosol)
   Genes: k141_15_64 or k141_29_23 or (k141_29_22 and k141_29_23)
   Rhea 10336, 10337; KEGG R01324; MetaNetX MNXR95384

9. Aconitase (half-reaction B, Isocitrate hydro-lyase), EC 4.2.1.3
   Cis-Aconitate + H2O <-> Isocitrate  (cytosol)
   Genes: k141_15_64 or k141_29_23
   Rhea 22144, 22145; KEGG R01900; MetaNetX MNXR95387

10. Isocitrate dehydrogenase (NADP), EC 1.1.1.42
   Isocitrate + NADP+ <-> 2-Oxoglutarate + CO2 + NADPH  (cytosol)
   Genes: k141_4_29 or k141_69_50
   Rhea 19629, 19630; KEGG R00267; MetaNetX MNXR100781

11. 2-Oxogluterate dehydrogenase, EC 1.2.1.52, 1.2.4.2, 1.8.1.4, 2.3.1.61
   2-Oxoglutarate + CoA + NAD+ -> CO2 + NADH + Succinyl-CoA  (cytosol)
   Genes: k141_23_56 or k141_62_81
   Rhea 27786, 27787; KEGG R08549; MetaNetX MNXR95655

12. Aconitase (half-reaction A, Citrate hydro-lyase), EC 4.2.1.3
   Citrate <-> Cis-Aconitate + H2O  (cytosol)
   Genes: k141_15_64 or k141_29_23
   Rhea 10228, 10229; KEGG R01325; MetaNetX MNXR95386

13. Succinate dehydrogenase, EC 1.3.5.1
   FADH2 + Fumarate -> FAD + Succinate  (cytosol)
   Genes: k141_49_28 or (k141_49_27 and k141_49_28)
   Rhea 30343, 30344; KEGG R00408; MetaNetX MNXR99636